filtered-Reactions.tbl (DriesClose/Validation-PaRMMoSaHN): D-galactose detoxification
Organism: an organism or community that the file does not name
6 reactions and 4 genes.

reaction | equation | compartment | EC | gene rule | PMID
rxn00214_c0: UDPglucose 4-epimerase | UDP-glucose <=> UDP-galactose | cytosol | 5.1.3.2 | MAHDIM_11410 | -
rxn00355_c0: UTP:alpha-D-galactose-1-phosphate uridylyltransferase | UTP + D-Galactose 1-phosphate <=> PPi + UDP-galactose | cytosol | 2.7.7.64, 2.7.7.10 | MAHDIM_04900 | -
rxn00295_c0: UDP-N-acetyl-D-glucosamine 4-epimerase | UDP-N-acetylglucosamine <=> UDP-N-acetyl-D-galactosamine | cytosol | 5.1.3.2 | MAHDIM_01670 or MAHDIM_11410 | -
rxn00808_c0: ATP:D-galactose 1-phosphotransferase | ATP + Galactose => H+ + ADP + D-Galactose 1-phosphate | cytosol | 2.7.1.6 | MAHDIM_11430 | -
rxn02138_c0: dTDPglucose 4-epimerase | dTDPglucose <=> dTDP-galactose | cytosol | 5.1.3.2 | MAHDIM_11410 | -
rxn15120_c0: ATP:D-galactose 1-phosphotransferase | ATP + beta D-Galactose => H+ + ADP + D-Galactose 1-phosphate | cytosol | 2.7.1.6 | MAHDIM_11430 | -